4 hydroxyphenylacetate catabolism in Bacteroides vulgatus ATCC 8482
Subsystem of EMBL GEMs Bacteroides vulgatus ATCC 8482, a genome-scale metabolic model of Bacteroides vulgatus ATCC 8482. It holds 7 reactions and 3 genes.
The model file names no subsystems; reactions are grouped by the subsystem or pathway that their identifiers have in BiGG, VMH, KEGG or MetaCyc, so a group may be only a fragment of its pathway.

1. 4 hydroxyphenylacetate 3 monooxygenase FADH2 (4HOXPACMOF), EC 1.14.14.9
   Flavin adenine dinucleotide reduced + O2 + 4-Hydroxyphenylacetate -> Flavin adenine dinucleotide oxidized + H2O + 3-4-Dihydroxyphenylacetate  (cytosol)
   Genes: thiD

2. 3 4 dihydroxyphenylacetate 2 3 dioxygenase (DHPDO), EC 1.13.11.15
   O2 + 3-4-Dihydroxyphenylacetate -> H+ + 2-Hydroxy-5-carboxymethylmuconate-Semialdehyde  (cytosol)
   Genes: BVU_RS17660

3. 4 carboxy 2 hydroxymuconate 6 semialdehyde dehydrogenase (CMCMSAD), EC 1.2.1.60
   H2O + Nicotinamide adenine dinucleotide + 2-Hydroxy-5-carboxymethylmuconate-Semialdehyde -> 2 H+ + Nicotinamide adenine dinucleotide - reduced + 5-Carboxymethyl-2-hydroxymuconate  (cytosol)

4. 4 hydroxyphenylacetate 3 monooxygenase nadh (HPA3MO), EC 1.14.14.9
   H+ + Nicotinamide adenine dinucleotide - reduced + O2 + 4-Hydroxyphenylacetate -> H2O + Nicotinamide adenine dinucleotide + 3-4-Dihydroxyphenylacetate  (cytosol)
   Genes: thiD

5. 5 carboxy 2 oxohept 3 enedioate decarboxylation (OPTCCL)
   H+ + 5-Carboxy-2-oxohept-3-enedioate -> CO2 + 2-Hydroxyhepta-2-4-dienedioate  (cytosol)
   Genes: BVU_RS08325

6. 2hh24dd hydratase (2HH24DDH)
   H2O + 2-Hydroxyhepta-2-4-dienedioate -> 4-Hydroxy-2-ketopimelate  (cytosol)

7. 4h2kpi Lyase (4H2KPILY), EC 4.1.2.52
   4-Hydroxy-2-ketopimelate -> Pyruvate + Succinic semialdehyde  (cytosol)